SRR9220127.asm1 (Gibbons-Lab/2021_microbiome_course_data): Transport, Inner Membrane (part 1 of 3)
Organism: an organism or community that the file does not name
411 reactions and 354 genes.
The model file names no subsystems; reactions are grouped by the subsystem or pathway that their identifiers have in BiGG, VMH, KEGG or MetaCyc, so a group may be only a fragment of its pathway.

- 1,2-Diacyl-sn-glycerol (ditetradecanoyl, n-C14:0) [periplasm] → 1,2-Diacyl-sn-glycerol (ditetradecanoyl, n-C14:0) [cytosol]. 1,2 diacylglycerol transport via flipping (periplasm to cytoplasm, n-C14:0), no gene assigned. MetaNetX MNXR94676.
- 1,2-Diacyl-sn-glycerol (dihexadecanoyl, n-C16:0) [periplasm] → 1,2-Diacyl-sn-glycerol (dihexadecanoyl, n-C16:0) [cytosol]. 1,2 diacylglycerol transport via flipping (periplasm to cytoplasm, n-C16:0), no gene assigned. MetaNetX MNXR94678.
- 1,2-Diacyl-sn-glycerol (dioctadecanoyl, n-C18:0) [periplasm] → 1,2-Diacyl-sn-glycerol (dioctadecanoyl, n-C18:0) [cytosol]. 1,2 diacylglycerol transport via flipping (periplasm to cytoplasm, n-C18:0), no gene assigned. MetaNetX MNXR94680.
- 1,2-Diacyl-sn-glycerol (dioctadec-11-enoyl, n-C18:1) [periplasm] → 1,2-Diacyl-sn-glycerol (dioctadec-11-enoyl, n-C18:1) [cytosol]. 1,2 diacylglycerol transport via flipping (periplasm to cytoplasm, n-C18:1), no gene assigned. MetaNetX MNXR94681.
- (R)-Propane-1,2-diol [periplasm] ⇌ (R)-Propane-1,2-diol [cytosol]. (R)-Propane-1,2-diol facilitated transport (periplasm), encoded by k141_111_87. MetaNetX MNXR94683.
- (S)-Propane-1,2-diol [periplasm] ⇌ (S)-Propane-1,2-diol [cytosol]. (S)-Propane-1,2-diol facilitated transport (periplasm), encoded by k141_111_87. MetaNetX MNXR94684.
- 1,4-alpha-D-glucan [periplasm] + ATP [cytosol] + H2O [cytosol] → 1,4-alpha-D-glucan [cytosol] + ADP [cytosol] + H+ [cytosol] + Phosphate [cytosol]. 1,4-alpha-D-glucan transport via ABC system (periplasm), encoded by k141_509_103 and k141_509_104 and k141_509_105 and k141_509_106. MetaNetX MNXR94693.
- 2,3-diaminopropionate [periplasm] + H+ [periplasm] → 2,3-diaminopropionate [cytosol] + H+ [cytosol]. 2,3-diaminopropionate transport in via proton symport, no gene assigned. MetaNetX MNXR94727.
- 2,5-diketo-D-gluconate [periplasm] + H+ [periplasm] → 2,5-diketo-D-gluconate [cytosol] + H+ [cytosol]. 2 5 diketo D gluconate transport via proton symport  reversible  periplasm, no gene assigned.
- 2-dodecanoyl-sn-glycerol 3-phosphate [periplasm] → 2-dodecanoyl-sn-glycerol 3-phosphate [cytosol]. 2-Acyl-sn-glycero-3-phosphatidate (n-C12:0) transporter via facilitated diffusion (periplasm), encoded by k141_682_175. MetaNetX MNXR94743.
- 2-tetradec-7-enoyl-sn-glycerol 3-phosphate [periplasm] → 2-tetradec-7-enoyl-sn-glycerol 3-phosphate [cytosol]. 2-Acyl-sn-glycero-3-phosphatidate (n-C14:1) transporter via facilitated diffusion (periplasm), encoded by k141_682_175. MetaNetX MNXR94745.
- 2-hexadec-9-enoyl-sn-glycerol 3-phosphate [periplasm] → 2-hexadec-9-enoyl-sn-glycerol 3-phosphate [cytosol]. 2-Acyl-sn-glycero-3-phosphatidate (n-C16:1) transporter via facilitated diffusion (periplasm), encoded by k141_682_175. MetaNetX MNXR94747.
- 2-Acyl-sn-glycero-3-phosphoethanolamine (n-C12:0) [periplasm] → 2-Acyl-sn-glycero-3-phosphoethanolamine (n-C12:0) [cytosol]. 2-Acyl-sn-glycero-3-phosphoethanolamine (n-C12:0) transporter via facilitated diffusion (periplasm), encoded by k141_682_175. MetaNetX MNXR94750.
- 2-Acyl-sn-glycero-3-phosphoethanolamine (n-C14:0) [periplasm] → 2-Acyl-sn-glycero-3-phosphoethanolamine (n-C14:0) [cytosol]. 2-Acyl-sn-glycero-3-phosphoethanolamine (n-C14:0) transporter via facilitated diffusion (periplasm), encoded by k141_682_175. MetaNetX MNXR94751.
- 2-Acyl-sn-glycero-3-phosphoethanolamine (n-C14:1) [periplasm] → 2-Acyl-sn-glycero-3-phosphoethanolamine (n-C14:1) [cytosol]. 2-Acyl-sn-glycero-3-phosphoethanolamine (n-C14:1) transporter via facilitated diffusion (periplasm), encoded by k141_682_175. MetaNetX MNXR94752.
- 2-Acyl-sn-glycero-3-phosphoethanolamine (n-C16:0) [periplasm] → 2-Acyl-sn-glycero-3-phosphoethanolamine (n-C16:0) [cytosol]. 2-Acyl-sn-glycero-3-phosphoethanolamine (n-C16:0) transporter via facilitated diffusion (periplasm), encoded by k141_682_175. MetaNetX MNXR94753.
- 2-Acyl-sn-glycero-3-phosphoethanolamine (n-C16:1) [periplasm] → 2-Acyl-sn-glycero-3-phosphoethanolamine (n-C16:1) [cytosol]. 2-Acyl-sn-glycero-3-phosphoethanolamine (n-C16:1) transporter via facilitated diffusion (periplasm), encoded by k141_682_175. MetaNetX MNXR94754.
- 2-Acyl-sn-glycero-3-phosphoethanolamine (n-C18:0) [periplasm] → 2-Acyl-sn-glycero-3-phosphoethanolamine (n-C18:0) [cytosol]. 2-Acyl-sn-glycero-3-phosphoethanolamine (n-C18:0) transporter via facilitated diffusion (periplasm), encoded by k141_682_175. MetaNetX MNXR94755.
- 2-Acyl-sn-glycero-3-phosphoethanolamine (n-C18:1) [periplasm] → 2-Acyl-sn-glycero-3-phosphoethanolamine (n-C18:1) [cytosol]. 2-Acyl-sn-glycero-3-phosphoethanolamine (n-C18:1) transporter via facilitated diffusion (periplasm), encoded by k141_682_175. MetaNetX MNXR94756.
- 2-Acyl-sn-glycero-3-phosphoglycerol (n-C12:0) [periplasm] → 2-Acyl-sn-glycero-3-phosphoglycerol (n-C12:0) [cytosol]. 2-Acyl-sn-glycero-3-phosphoglycerol (n-C12:0) transporter via facilitated diffusion (periplasm), encoded by k141_682_175. MetaNetX MNXR94764.
- 2-Acyl-sn-glycero-3-phosphoglycerol (n-C14:0) [periplasm] → 2-Acyl-sn-glycero-3-phosphoglycerol (n-C14:0) [cytosol]. 2-Acyl-sn-glycero-3-phosphoglycerol (n-C14:0) transporter via facilitated diffusion (periplasm), encoded by k141_682_175. MetaNetX MNXR94765.
- 2-Acyl-sn-glycero-3-phosphoglycerol (n-C14:1) [periplasm] → 2-Acyl-sn-glycero-3-phosphoglycerol (n-C14:1) [cytosol]. 2-Acyl-sn-glycero-3-phosphoglycerol (n-C14:1) transporter via facilitated diffusion (periplasm), encoded by k141_682_175. MetaNetX MNXR94766.
- 2-Acyl-sn-glycero-3-phosphoglycerol (n-C16:0) [periplasm] → 2-Acyl-sn-glycero-3-phosphoglycerol (n-C16:0) [cytosol]. 2-Acyl-sn-glycero-3-phosphoglycerol (n-C16:0) transporter via facilitated diffusion (periplasm), encoded by k141_682_175. MetaNetX MNXR94767.
- 2-Acyl-sn-glycero-3-phosphoglycerol (n-C16:1) [periplasm] → 2-Acyl-sn-glycero-3-phosphoglycerol (n-C16:1) [cytosol]. 2-Acyl-sn-glycero-3-phosphoglycerol (n-C16:1) transporter via facilitated diffusion (periplasm), encoded by k141_682_175. MetaNetX MNXR94768.
- 2-Acyl-sn-glycero-3-phosphoglycerol (n-C18:0) [periplasm] → 2-Acyl-sn-glycero-3-phosphoglycerol (n-C18:0) [cytosol]. 2-Acyl-sn-glycero-3-phosphoglycerol (n-C18:0) transporter via facilitated diffusion (periplasm), encoded by k141_682_175. MetaNetX MNXR94769.
- 2-Acyl-sn-glycero-3-phosphoglycerol (n-C18:1) [periplasm] → 2-Acyl-sn-glycero-3-phosphoglycerol (n-C18:1) [cytosol]. 2-Acyl-sn-glycero-3-phosphoglycerol (n-C18:1) transporter via facilitated diffusion (periplasm), encoded by k141_682_175. MetaNetX MNXR94770.
- 2-Dehydro-D-gluconate [periplasm] + H+ [periplasm] → 2-Dehydro-D-gluconate [cytosol] + H+ [cytosol]. 2 ketogluconate transporter, encoded by k141_388_34. MetaNetX MNXR94790.
- D-Glycerate 2-phosphate [periplasm] + Phosphate [cytosol] → D-Glycerate 2-phosphate [cytosol] + Phosphate [periplasm]. D Glycerate 2 phosphate phosphate antiporter periplasm, encoded by k141_87_12. MetaNetX MNXR94825.
- 3-Methylbutanoic acid [periplasm] + H+ [periplasm] → 3-Methylbutanoic acid [cytosol] + H+ [cytosol]. H+/Isovalerate symport (periplasm), encoded by k141_509_71. MetaNetX MNXR94916.
- 3-Methylbutanoic acid [periplasm] + Sodium [periplasm] → 3-Methylbutanoic acid [cytosol] + Sodium [cytosol]. Na+/Isovalerate symport (periplasm), encoded by k141_509_71. MetaNetX MNXR94917.
- 3-Oxoadipate [periplasm] + H+ [periplasm] → 3-Oxoadipate [cytosol] + H+ [cytosol]. 3OXOADPt LPAREN pp RPAREN, encoded by k141_741_47. MetaNetX MNXR94969.
- 3-Phospho-D-glycerate [periplasm] + Phosphate [cytosol] → 3-Phospho-D-glycerate [cytosol] + Phosphate [periplasm]. 3 Phospho D glycerate phosphate antiporter periplasm, encoded by k141_87_12. MetaNetX MNXR94972.
- 4-aminobenzoyl-glutamate [periplasm] + H+ [periplasm] → 4-aminobenzoyl-glutamate [cytosol] + H+ [cytosol]. P-aminobenzoyl glutamate:H+ symporter, encoded by k141_445_13.
- 4-Hydroxyphenylacetate [periplasm] + H+ [periplasm] → 4-Hydroxyphenylacetate [cytosol] + H+ [cytosol]. 4 hydroxyphenylacetate transport in via proton symport periplasm, encoded by k141_240_71. MetaNetX MNXR95020.
- 4 Hydroxyphenylacetic acid C8H8O3 [periplasm] + H+ [periplasm] → 4 Hydroxyphenylacetic acid C8H8O3 [cytosol] + H+ [cytosol]. 4 hydroxyphenylacetate transport in via proton symport periplasm, encoded by k141_240_71. MetaNetX MNXR137948.
- 4-Hydroxy-L-threonine [periplasm] + H+ [periplasm] → 4-Hydroxy-L-threonine [cytosol] + H+ [cytosol]. 4-hydroxy-L-threonine transport, encoded by k141_729_149. MetaNetX MNXR95026.
- 5-Dehydro-D-gluconate [periplasm] + H+ [periplasm] → 5-Dehydro-D-gluconate [cytosol] + H+ [cytosol]. 5-Dehydro-D-gluconate transport via proton symport, reversible (periplasm), encoded by k141_264_74. Rhea 28819, 28820; MetaNetX MNXR95066.
- 5-Methylthio-D-ribose [periplasm] + H+ [periplasm] → 5-Methylthio-D-ribose [cytosol] + H+ [cytosol]. 5-Methylthio-D-ribose transport via proton symport (periplasm), no gene assigned. MetaNetX MNXR95090.
- Acetoacetate [periplasm] + H+ [periplasm] → Acetoacetate [cytosol] + H+ [cytosol]. Acetoacetate transport via proton symport  (periplasm), encoded by k141_691_173. MetaNetX MNXR95207.
- Acetaldehyde [periplasm] ⇌ Acetaldehyde [cytosol]. Acetaldehyde reversible transport (periplasm), spontaneous (no gene). MetaNetX MNXR95212.
- N-Acetylneuraminate [periplasm] + H+ [periplasm] → N-Acetylneuraminate [cytosol] + H+ [cytosol]. N-acetylneuraminate proton symport (periplasm), encoded by k141_729_246. Rhea 28987, 28988; MetaNetX MNXR95291.
- Cis-Aconitate [periplasm] → Cis-Aconitate [cytosol]. Cisaconitate transport periplasm, no gene assigned. MetaNetX MNXR95381.
- O-Acetyl-L-serine [cytosol] → O-Acetyl-L-serine [periplasm]. O-Acetyl-L-serine export via facilitated transport, encoded by k141_538_56 or k141_741_37. Rhea 29659, 29660; MetaNetX MNXR95416.
- Acetate [periplasm] + H+ [periplasm] → Acetate [cytosol] + H+ [cytosol]. Acetate reversible transport via proton symport (periplasm), encoded by k141_137_126 or k141_509_71. MetaNetX MNXR95429.
- Acetate [periplasm] + Sodium [periplasm] → Acetate [cytosol] + Sodium [cytosol]. Na+/Acetate symport (periplasm), encoded by k141_509_71. MetaNetX MNXR95430.
- Acetate [periplasm] + 2 H+ [periplasm] → Acetate [cytosol] + 2 H+ [cytosol]. Acetate transport in via proton symport, encoded by k141_456_12.
- Adenine [periplasm] + H+ [periplasm] → Adenine [cytosol] + H+ [cytosol]. Adenine transport via proton symport (reversible) (periplasm), encoded by k141_160_59 or k141_388_57 or k141_388_6. Rhea 28719, 28720; MetaNetX MNXR95446.
- Adenosine [periplasm] + H+ [periplasm] → Adenosine [cytosol] + H+ [cytosol]. Adenosine transport in via proton symport (periplasm), encoded by k141_648_129 or k141_876_4. Rhea 29987, 29988; MetaNetX MNXR95461.
- 2-Aminoethylphosphonate [periplasm] + ATP [cytosol] + H2O [cytosol] → 2-Aminoethylphosphonate [cytosol] + ADP [cytosol] + H+ [cytosol] + Phosphate [cytosol]. AEP transport via ABC system periplasm, encoded by k141_648_151 or (k141_137_72 and k141_479_75) or (k141_509_37 and k141_509_38 and k141_509_39). Rhea 32775, 32776; MetaNetX MNXR95498.
- Aminoimidazole-riboside [periplasm] ⇌ Aminoimidazole-riboside [cytosol]. Aminoimidazole riboside facilitated transport periplasm, no gene assigned. MetaNetX MNXR95648.
- 2-Oxoglutarate [periplasm] + H+ [periplasm] → 2-Oxoglutarate [cytosol] + H+ [cytosol]. 2-oxoglutarate reversible transport via symport (periplasm), encoded by k141_741_47. Rhea 29011, 29012; MetaNetX MNXR95661.
- D-Alanyl-D-alanine [periplasm] + ATP [cytosol] + H2O [cytosol] → ADP [cytosol] + D-Alanyl-D-alanine [cytosol] + H+ [cytosol] + Phosphate [cytosol]. D-alanyl-D-alanine (DalaDala) transport via ABC system (periplasm), encoded by (k141_133_10 and k141_133_12 and k141_133_8 and k141_133_9) or (k141_133_10 and k141_133_11 and k141_133_12 and k141_133_8 and k141_133_9) or (k141_80_52 and k141_80_53 and k141_80_54 and k141_80_55 and k141_80_56). MetaNetX MNXR95677.
- Allantoin [periplasm] + H+ [periplasm] → Allantoin [cytosol] + H+ [cytosol]. Allantoin transport in via proton symport (periplasm), encoded by k141_871_14. MetaNetX MNXR95770.
- D-Allose [periplasm] + ATP [cytosol] + H2O [cytosol] → ADP [cytosol] + D-Allose [cytosol] + H+ [cytosol] + Phosphate [cytosol]. D-allose transport via ABC system (periplasm), encoded by k141_388_89 and k141_388_90 and k141_691_100. MetaNetX MNXR95775.
- Ampicillin [periplasm] → Ampicillin [cytosol]. Ampicilin transport  periplasm, no gene assigned.
- L-Asparagine [periplasm] + H+ [periplasm] → L-Asparagine [cytosol] + H+ [cytosol]. L-asparagine reversible transport via proton symport (periplasm), encoded by k141_718_5. MetaNetX MNXR96066.
- Arsenite [cytosol] + ATP [cytosol] + H2O [cytosol] → ADP [cytosol] + Arsenite [periplasm] + H+ [cytosol] + Phosphate [cytosol]. Arsenite efflux via ATP hydrolysis (periplasm) (EC 3.6.3.16), encoded by k141_689_27. Rhea 11348, 11349; MetaNetX MNXR96072.
- Arsenate [periplasm] + H+ [periplasm] → Arsenate [cytosol] + H+ [cytosol]. Arsenate reversible transport via symport (periplasm), encoded by k141_689_37 or k141_706_8 or k141_729_22. MetaNetX MNXR96074.
- L-Aspartate [periplasm] + ATP [cytosol] + H2O [cytosol] → ADP [cytosol] + L-Aspartate [cytosol] + H+ [cytosol] + Phosphate [cytosol]. L-aspartate transport via ABC system (periplasm) (EC 3.6.3.21), encoded by (k141_702_34 and k141_702_35 and k141_702_36 and k141_702_37) or (k141_729_288 and k141_729_289 and k141_729_290 and k141_729_291). Rhea 29039, 29040; MetaNetX MNXR96103.
- L-Aspartate [periplasm] ⇌ L-Aspartate [cytosol]. L-aspartate uptake via facillitated diffusion, encoded by k141_701_29.
- L-Aspartate [periplasm] + Succinate [cytosol] ⇌ L-Aspartate [cytosol] + Succinate [periplasm]. Succinate:aspartate antiporter (periplasm), encoded by k141_178_5 or k141_509_19 or k141_702_61. Rhea 29343, 29344; MetaNetX MNXR104611.
- Succinate [periplasm] ⇌ Succinate [cytosol]. Succinate transport via diffusion in (periplasm), encoded by k141_701_29.
- Citrate [periplasm] + Succinate [cytosol] → Citrate [cytosol] + Succinate [periplasm]. Citrate transport via succinate antiport (periplasm), encoded by k141_702_70. Rhea 28835, 28836; MetaNetX MNXR96752.
- 2 H+ [periplasm] + Succinate [periplasm] → 2 H+ [cytosol] + Succinate [cytosol]. Succinate transport via proton symport (2 H) (periplasm), encoded by k141_137_126 or k141_456_12. Rhea 29303, 29304; MetaNetX MNXR104620.
- Fumarate [periplasm] + Succinate [cytosol] ⇌ Fumarate [cytosol] + Succinate [periplasm]. Succinate:fumarate antiporter (periplasm), encoded by k141_178_5 or k141_509_19 or k141_702_61. Rhea 29323, 29324; MetaNetX MNXR104633.
- Fumarate [periplasm] ⇌ Fumarate [cytosol]. Fumarate transport via diffusion in (periplasm), encoded by k141_701_29.
- 3 H+ [periplasm] + Succinate [periplasm] → 3 H+ [cytosol] + Succinate [cytosol]. Succintate transport via proton symport (3 H) (periplasm), encoded by k141_178_5 or k141_509_19. MetaNetX MNXR104621.
- L-Malate [periplasm] + Succinate [cytosol] ⇌ L-Malate [cytosol] + Succinate [periplasm]. Succinate:malate antiporter (periplasm), encoded by k141_178_5 or k141_509_19 or k141_702_61. Rhea 29327, 29328; MetaNetX MNXR97456.
- Succinate [cytosol] + D-tartrate [periplasm] ⇌ Succinate [periplasm] + D-tartrate [cytosol]. Succinate:D-tartrate antiporter (periplasm), encoded by k141_509_19. Rhea 34763, 34764; MetaNetX MNXR104642.
- Succinate [cytosol] + L-tartrate [periplasm] ⇌ Succinate [periplasm] + L-tartrate [cytosol]. Tartrate/succinate antiporter (periplasm), encoded by k141_729_96. Rhea 29259, 29260; MetaNetX MNXR104723.
- D-tartrate [periplasm] ⇌ D-tartrate [cytosol]. D Tartrate facilitated transport periplasm, encoded by k141_817_9. Rhea 35199, 35200; MetaNetX MNXR104722.
- L-Aspartate [periplasm] + 2 H+ [periplasm] → L-Aspartate [cytosol] + 2 H+ [cytosol]. Aspartate transport via proton symport (2 H) (periplasm), encoded by k141_456_12. Rhea 29287, 29288; MetaNetX MNXR96104.
- L-Aspartate [periplasm] + 3 H+ [periplasm] → L-Aspartate [cytosol] + 3 H+ [cytosol]. L-asparate transport via proton symport (3 H) (periplasm), encoded by k141_178_5 or k141_509_19. MetaNetX MNXR96105.
- L-Aspartate [periplasm] + H+ [periplasm] → L-Aspartate [cytosol] + H+ [cytosol]. L-aspartate transport in via proton symport (periplasm), encoded by k141_509_61. MetaNetX MNXR96106.
- Beta-Alanine [periplasm] + H+ [periplasm] → Beta-Alanine [cytosol] + H+ [cytosol]. Beta-alanine transport in via proton symport (periplasm), encoded by k141_240_177 or k141_418_32 or k141_682_10. Rhea 29459, 29460; MetaNetX MNXR96212.
- Biotin [periplasm] + H+ [periplasm] → Biotin [cytosol] + H+ [cytosol]. Biotin transport via proton symport (periplasm), no gene assigned. MetaNetX MNXR96334.
- ATP [cytosol] + Butanesulfonate [periplasm] + H2O [cytosol] → ADP [cytosol] + Butanesulfonate [cytosol] + H+ [cytosol] + Phosphate [cytosol]. Butanesulfonate transport via ABC system (periplasm), encoded by k141_104_91 or k141_472_118 or (k141_104_91 and k141_104_94) or (k141_104_93 and k141_472_118) or (k141_104_91 and k141_104_93 and k141_104_94) or (k141_472_117 and k141_472_118 and k141_472_119). MetaNetX MNXR96350.
- Butyrate (n-C4:0) [periplasm] + H+ [periplasm] → Butyrate (n-C4:0) [cytosol] + H+ [cytosol]. Butyrate transport via proton symport, reversible (periplasm), encoded by k141_509_71 or k141_691_173. MetaNetX MNXR96353.
- Butyrate (n-C4:0) [periplasm] + Sodium [periplasm] → Butyrate (n-C4:0) [cytosol] + Sodium [cytosol]. Butyrate transport via sodium symport (periplasm), encoded by k141_509_71. MetaNetX MNXR96354.
- Benzyl alcohol [periplasm] + H+ [periplasm] → Benzyl alcohol [cytosol] + H+ [cytosol]. Benzyl alcohol transport in via proton symport (periplasm), no gene assigned. MetaNetX MNXR96360.
- Benzoate [periplasm] + H+ [periplasm] → Benzoate [cytosol] + H+ [cytosol]. Benzoate transport in via proton symport (periplasm), encoded by k141_472_108. MetaNetX MNXR96371.
- Benzoate [periplasm] + 2 H+ [periplasm] → Benzoate [cytosol] + 2 H+ [cytosol]. Benzoate transport in via proton symport  2H, encoded by k141_456_12.
- ATP [cytosol] + Calcium [periplasm] + H2O [cytosol] → ADP [cytosol] + Calcium [cytosol] + H+ [cytosol] + Phosphate [cytosol]. Calcium transport via ABC system (periplasm) (EC 3.6.3.8), encoded by k141_240_143 or k141_99_1. Rhea 18105, 18106; MetaNetX MNXR96434.
- ATP [cytosol] + Cys Gly [periplasm] + H2O [cytosol] → ADP [cytosol] + Cys Gly [cytosol] + H+ [cytosol] + Phosphate [cytosol]. L-Cysteinylglycine (Cys-Gly) transport via ABC system (periplasm), encoded by k141_80_52 and k141_80_53 and k141_80_54 and k141_80_55 and k141_80_56. MetaNetX MNXR96656.
- Citrate [periplasm] + H+ [periplasm] → Citrate [cytosol] + H+ [cytosol]. Citrate proton symport periplasm, encoded by k141_111_69 or k141_741_47. Rhea 32123, 32124; MetaNetX MNXR96746.
- Chloramphenicol [periplasm] → Chloramphenicol [cytosol]. Chloramphenicol transport via diffusion  periplasm to cytosol, no gene assigned.
- CO2 [periplasm] ⇌ CO2 [cytosol]. CO2 transporter via diffusion (periplasm), spontaneous (no gene). MetaNetX MNXR96810.
- ATP [cytosol] + Coprogen [periplasm] + H2O [cytosol] → ADP [cytosol] + Coprogen [cytosol] + H+ [cytosol] + Phosphate [cytosol]. Coprogen transport via ABC system (periplasm), encoded by k141_710_12 and k141_710_13 and k141_710_14. MetaNetX MNXR96873.
- Creatine cytosol [periplasm] + H+ [periplasm] → Creatine cytosol [cytosol] + H+ [cytosol]. Creatine transport via proton symport  reversible  periplasm, encoded by k141_509_32.
- ATP [cytosol] + L-Carnitine [periplasm] + H2O [cytosol] → ADP [cytosol] + L-Carnitine [cytosol] + H+ [cytosol] + Phosphate [cytosol]. L-carnitine transport via ABC system (periplasm), encoded by (k141_48_43 and k141_682_24) or (k141_691_74 and k141_691_75) or (k141_682_24 and k141_682_25 and k141_682_26). Rhea 38719, 38720; MetaNetX MNXR96905.
- L-Carnitine [periplasm] + H+ [periplasm] → L-Carnitine [cytosol] + H+ [cytosol]. L-carnitine outward transport (H+ antiport), encoded by k141_509_32. MetaNetX MNXR96907.
- L-Carnitine [periplasm] + Gamma-butyrobetaine [cytosol] → L-Carnitine [cytosol] + Gamma-butyrobetaine [periplasm]. Carnitine/butyrobetaine antiporter (periplasm), encoded by k141_137_96. Rhea 29427, 29428; MetaNetX MNXR96908.
- Cytosine [periplasm] + H+ [periplasm] → Cytosine [cytosol] + H+ [cytosol]. Cytosine transport in via proton symport (periplasm), encoded by k141_472_91. Rhea 29935, 29936; MetaNetX MNXR96929.
- ATP [cytosol] + Crotonobetaine [periplasm] + H2O [cytosol] → ADP [cytosol] + Crotonobetaine [cytosol] + H+ [cytosol] + Phosphate [cytosol]. Crotonobetaine transport via ABC system (periplasm), encoded by k141_682_24 and k141_682_25 and k141_682_26. MetaNetX MNXR96938.
- Crotonobetaine [periplasm] + H+ [periplasm] ⇌ Crotonobetaine [cytosol] + H+ [cytosol]. Cronobetaine outward transport (H+ antiport), encoded by k141_509_32. MetaNetX MNXR96939.
- ATP [cytosol] + Copper [periplasm] + H2O [cytosol] → ADP [cytosol] + Copper [cytosol] + H+ [cytosol] + Phosphate [cytosol]. Copper transport via ABC system (periplasm) (EC 3.6.3.4), encoded by k141_422_4 or k141_774_17 or (k141_580_2 and k141_654_38). Rhea 10376, 10377; MetaNetX MNXR96952.
- Hydrogen cyanide [periplasm] + H+ [periplasm] → Hydrogen cyanide [cytosol] + H+ [cytosol]. Cyanate transport via proton symport  periplasm, encoded by k141_472_96 or k141_654_109.
- Cyanate [periplasm] + H+ [periplasm] → Cyanate [cytosol] + H+ [cytosol]. Cyanate transport via proton symport (periplasm), encoded by k141_472_96. Rhea 29231, 29232; MetaNetX MNXR96962.
- ATP [cytosol] + D-Cysteine [periplasm] + H2O [cytosol] → ADP [cytosol] + D-Cysteine [cytosol] + H+ [cytosol] + Phosphate [cytosol]. D-cysteine uptake via ABC system (periplasm), no gene assigned. MetaNetX MNXR96996.
- Cytidine [periplasm] + H+ [periplasm] → Cytidine [cytosol] + H+ [cytosol]. Cytidine transport in via proton symport (periplasm), encoded by k141_648_129 or k141_876_4. Rhea 29983, 29984; MetaNetX MNXR97044.
- Carbon monoxide [periplasm] ⇌ Carbon monoxide [cytosol]. Co transport via diffusion (periplasm to cytosol), spontaneous (no gene). MetaNetX MNXR96863.
- Deoxyadenosine [periplasm] + H+ [periplasm] → Deoxyadenosine [cytosol] + H+ [cytosol]. Deoxyadenosine transport in via proton symport (periplasm), encoded by k141_648_129 or k141_876_4. Rhea 29979, 29980; MetaNetX MNXR97080.
- D-Alanine [periplasm] + ATP [cytosol] + H2O [cytosol] → ADP [cytosol] + D-Alanine [cytosol] + H+ [cytosol] + Phosphate [cytosol]. D-alanine transport via ABC peptide transporter, encoded by k141_264_23 and k141_264_26 and k141_264_27 and k141_264_28 and k141_264_29.
- D-Alanine [periplasm] + H+ [periplasm] → D-Alanine [cytosol] + H+ [cytosol]. D-alanine transport in via proton symport (periplasm), encoded by k141_240_177 or k141_418_32. Rhea 28903, 28904; MetaNetX MNXR97135.
- Meso-2,6-Diaminoheptanedioate [periplasm] + ATP [cytosol] + H2O [cytosol] → Meso-2,6-Diaminoheptanedioate [cytosol] + ADP [cytosol] + H+ [cytosol] + Phosphate [cytosol]. M-diaminopimelic acid ABC transport (periplasm), encoded by k141_111_17. MetaNetX MNXR97146.
- Deoxycytidine [periplasm] + H+ [periplasm] → Deoxycytidine [cytosol] + H+ [cytosol]. Deoxycytidine transport in via proton symport (periplasm), encoded by k141_648_129 or k141_876_4. Rhea 29975, 29976; MetaNetX MNXR97209.
- 2-Dehydro-3-deoxy-D-gluconate [periplasm] + H+ [periplasm] → 2-Dehydro-3-deoxy-D-gluconate [cytosol] + H+ [cytosol]. 2-dehydro-3-deoxy-D-gluconate transport via proton symport, reversible (periplasm), encoded by k141_514_61. Rhea 29943, 29944; MetaNetX MNXR138207.
- Deoxyguanosine [periplasm] + H+ [periplasm] → Deoxyguanosine [cytosol] + H+ [cytosol]. Deoxyguanosine transport in via proton symport (periplasm), encoded by k141_876_4. MetaNetX MNXR97325.
- Dihydroxyacetone [periplasm] ⇌ Dihydroxyacetone [cytosol]. Dihydroxyacetone transport via facilitated diffusion (periplasm), no gene assigned. MetaNetX MNXR97367.
- Deoxyinosine [periplasm] + H+ [periplasm] → Deoxyinosine [cytosol] + H+ [cytosol]. Deoxyinosine transport in via proton symport (periplasm), encoded by k141_876_4. Rhea 29971, 29972; MetaNetX MNXR97465.
- Deoxyribose [periplasm] + H+ [periplasm] → Deoxyribose [cytosol] + H+ [cytosol]. Deoxy D ribose transport via proton symport periplasm, encoded by k141_682_143. MetaNetX MNXR97784.
- H+ [periplasm] + D-Serine [periplasm] → H+ [cytosol] + D-Serine [cytosol]. D-serine transport in via proton symport (periplasm), encoded by k141_240_177 or k141_418_32. MetaNetX MNXR97798.
- Deoxyuridine [periplasm] + H+ [periplasm] → Deoxyuridine [cytosol] + H+ [cytosol]. Deoxyuridine transport in via proton symport (periplasm), encoded by k141_648_129 or k141_876_4. Rhea 29967, 29968; MetaNetX MNXR97820.
- 1-deoxy-D-xylulose [periplasm] + H+ [periplasm] → 1-deoxy-D-xylulose [cytosol] + H+ [cytosol]. 1-deoxy-d-xyluose transport, no gene assigned. MetaNetX MNXR97834.
- H+ [periplasm] + D-Lactate [periplasm] → H+ [cytosol] + D-Lactate [cytosol]. D-lactate transport via proton symport (periplasm), encoded by k141_160_10 or k141_729_2. MetaNetX MNXR97838.
- Ethanolamine [periplasm] + H+ [periplasm] → Ethanolamine [cytosol] + H+ [cytosol]. Ethanolamine transport in via proton symport, encoded by k141_45_3 or k141_648_172. MetaNetX MNXR97975.
- ATP [cytosol] + Ethanesulfonate [periplasm] + H2O [cytosol] → ADP [cytosol] + Ethanesulfonate [cytosol] + H+ [cytosol] + Phosphate [cytosol]. Ethanesulfonate transport via ABC system (periplasm), encoded by k141_104_91 or k141_472_118 or (k141_104_91 and k141_104_94) or (k141_104_93 and k141_472_118) or (k141_104_91 and k141_104_93 and k141_104_94) or (k141_472_117 and k141_472_118 and k141_472_119). MetaNetX MNXR97977.
- Ethanol [periplasm] ⇌ Ethanol [cytosol]. Ethanol reversible transport via diffusion (periplasm), spontaneous (no gene). Rhea 35267, 35268; MetaNetX MNXR97980.
- D-Fructose 6-phosphate [periplasm] + 2 Phosphate [cytosol] → D-Fructose 6-phosphate [cytosol] + 2 Phosphate [periplasm]. Fructose-6-phosphate transport via phosphate antiport (periplasm), encoded by k141_388_8. MetaNetX MNXR99079.
- ATP [cytosol] + Coenzyme A [cytosol] + H+ [periplasm] + Isobutyrate [periplasm] → AMP [cytosol] + H+ [cytosol] + Isobutyryl-CoA [cytosol] + Diphosphate [cytosol]. Fatty-acid--CoA ligase (isobutanoate transport via vectoral Co-A coupling), encoded by k141_137_99. MetaNetX MNXR99199.
- ATP [cytosol] + Butyrate (n-C4:0) [periplasm] + Coenzyme A [cytosol] + H+ [periplasm] → AMP [cytosol] + Butanoyl-CoA [cytosol] + H+ [cytosol] + Diphosphate [cytosol]. Fatty-acid--CoA ligase (butanoate transport via vectoral Co-A coupling), encoded by k141_137_99. MetaNetX MNXR99201.
- 3-Methylbutanoic acid [periplasm] + ATP [cytosol] + Coenzyme A [cytosol] + H+ [periplasm] → AMP [cytosol] + H+ [cytosol] + Isovaleryl-CoA [cytosol] + Diphosphate [cytosol]. Fatty-acid--CoA ligase (isovalerate transport via vectoral Co-A coupling), encoded by k141_137_99. MetaNetX MNXR99202.
- ATP [cytosol] + Coenzyme A [cytosol] + H+ [periplasm] + Pentanoate [periplasm] → AMP [cytosol] + H+ [cytosol] + Diphosphate [cytosol] + Pentanoyl-CoA [cytosol]. Fatty-acid--CoA ligase (pentanoate / valerate transport via vectoral Co-A coupling), encoded by k141_137_99 or k141_507_5 or k141_654_95. MetaNetX MNXR99203.
- Flavin adenine dinucleotide oxidized [cytosol] → Flavin adenine dinucleotide oxidized [periplasm]. FAD transporter, periplasm, encoded by k141_111_78.
- Formaldehyde [periplasm] ⇌ Formaldehyde [cytosol]. Formaldehyde transport via diffusion (periplasm), spontaneous (no gene). MetaNetX MNXR99238.
- Iron (Fe3+) [periplasm] + GTP [cytosol] + H2O [cytosol] → Iron (Fe3+) [cytosol] + GDP [cytosol] + H+ [cytosol] + Phosphate [cytosol]. Iron (III) transport via ABC system (GTP) (periplasm), encoded by k141_552_3. MetaNetX MNXR99513.
- ATP [cytosol] + Enterochelin [cytosol] + H2O [cytosol] → ADP [cytosol] + Enterochelin [periplasm] + H+ [cytosol] + Phosphate [cytosol]. Enterochelin transport2 via ABC system periplasm, encoded by k141_479_19 or k141_774_52. MetaNetX MNXR99542.
- Enterochelin [cytosol] + H+ [periplasm] → Enterochelin [periplasm] + H+ [cytosol]. Enterochelin transport (secretion), encoded by k141_702_90. Rhea 29435, 29436; MetaNetX MNXR99550.
- FMN C17H19N4O9P [cytosol] → FMN C17H19N4O9P [periplasm]. FMN transporter, periplasm, encoded by k141_111_78.
- Formamide [cytosol] ⇌ Formamide [periplasm]. Formamide transport, no gene assigned. MetaNetX MNXR99611.
- D-Fructuronate [periplasm] + H+ [periplasm] → D-Fructuronate [cytosol] + H+ [cytosol]. D-fructuronate transport via proton symport, reversible (periplasm), encoded by k141_240_107. Rhea 28871, 28872; MetaNetX MNXR99658.
- L-Fucose [periplasm] + H+ [periplasm] → L-Fucose [cytosol] + H+ [cytosol]. L-fucose transport via proton symport (periplasm), encoded by k141_682_143. MetaNetX MNXR99703.
- Fumarate [periplasm] + 2 H+ [periplasm] → Fumarate [cytosol] + 2 H+ [cytosol]. Fumarate transport via proton symport (2 H) (periplasm), encoded by k141_456_12. Rhea 29331, 29332; MetaNetX MNXR99711.
- Fumarate [periplasm] + 3 H+ [periplasm] → Fumarate [cytosol] + 3 H+ [cytosol]. Fumarate transport via proton symport (3 H) (periplasm), encoded by k141_178_5 or k141_509_19 or k141_702_61. MetaNetX MNXR99712.
- ATP [cytosol] + Sn-Glycero-3-phosphocholine [periplasm] + H2O [cytosol] → ADP [cytosol] + Sn-Glycero-3-phosphocholine [cytosol] + H+ [cytosol] + Phosphate [cytosol]. Sn-glycerol-3-phosphocholine transport via ABC system (periplasm), encoded by k141_264_31 and k141_264_32 and k141_264_33 and k141_264_34. MetaNetX MNXR99873.
- ATP [cytosol] + Sn-Glycero-3-phosphoethanolamine [periplasm] + H2O [cytosol] → ADP [cytosol] + Sn-Glycero-3-phosphoethanolamine [cytosol] + H+ [cytosol] + Phosphate [cytosol]. Sn-glycerol-3-phosphoethanolamine transport via ABC system (periplasm), encoded by k141_264_31 and k141_264_32 and k141_264_33 and k141_264_34. MetaNetX MNXR99883.
- ATP [cytosol] + Glycerophosphoglycerol [periplasm] + H2O [cytosol] → ADP [cytosol] + Glycerophosphoglycerol [cytosol] + H+ [cytosol] + Phosphate [cytosol]. Sn-glycerol-3-phosphoglycerol transport via ABC system (periplasm), encoded by k141_264_31 and k141_264_32 and k141_264_33 and k141_264_34. MetaNetX MNXR99885.
- ATP [cytosol] + Sn-Glycero-3-phospho-1-inositol [periplasm] + H2O [cytosol] → ADP [cytosol] + Sn-Glycero-3-phospho-1-inositol [cytosol] + H+ [cytosol] + Phosphate [cytosol]. Sn-glycerol-3-phosphoethanolamine transport via ABC system (periplasm), encoded by k141_264_31 and k141_264_32 and k141_264_33 and k141_264_34. MetaNetX MNXR99887.
- ATP [cytosol] + Glycerophosphoserine [periplasm] + H2O [cytosol] → ADP [cytosol] + Glycerophosphoserine [cytosol] + H+ [cytosol] + Phosphate [cytosol]. Sn-glycerol-3-phosphoserine transport via ABC system (periplasm), encoded by k141_264_31 and k141_264_32 and k141_264_33 and k141_264_34. MetaNetX MNXR99892.
- D-Glucose 6-phosphate [periplasm] + 2 Phosphate [cytosol] → D-Glucose 6-phosphate [cytosol] + 2 Phosphate [periplasm]. Glucose-6-phosphate transport via phosphate antiport (periplasm), encoded by k141_388_8. MetaNetX MNXR99913.
- L-Galactonate [periplasm] + H+ [periplasm] → L-Galactonate [cytosol] + H+ [cytosol]. L-galactonate transport via proton symport (periplasm), encoded by k141_240_62. Rhea 28823, 28824; MetaNetX MNXR99958.
- D-Galactonate [periplasm] + H+ [periplasm] → D-Galactonate [cytosol] + H+ [cytosol]. D-galactonate transport via proton symport (periplasm), encoded by k141_388_34. Rhea 29835, 29836; MetaNetX MNXR99960.
- D-Galactarate [periplasm] + H+ [periplasm] → D-Galactarate [cytosol] + H+ [cytosol]. D-galactarte transport via proton symport, reversible (periplasm), encoded by k141_388_34 or k141_682_131 or k141_729_159 or k141_87_5. MetaNetX MNXR99962.
- D-Galacturonate [periplasm] + H+ [periplasm] → D-Galacturonate [cytosol] + H+ [cytosol]. D-galacturonate transport via proton symport, reversible (periplasm), encoded by k141_729_124 or (k141_876_13 and k141_876_15). MetaNetX MNXR100020.
- ATP [cytosol] + D-Galactose [periplasm] + H2O [cytosol] → ADP [cytosol] + D-Galactose [cytosol] + H+ [cytosol] + Phosphate [cytosol]. D-galactose transport via ABC system (periplasm) (EC 3.6.3.17), encoded by (k141_240_156 and k141_240_157 and k141_240_159) or (k141_691_100 and k141_691_101 and k141_691_99) or (k141_240_156 and k141_240_157 and k141_240_158 and k141_240_159). MetaNetX MNXR100023.
- D-Galactose [periplasm] + H+ [periplasm] → D-Galactose [cytosol] + H+ [cytosol]. D-galactose transport in via proton symport (periplasm), encoded by k141_876_28. Rhea 29019, 29020; MetaNetX MNXR100026.
- D-Glucosamine 6-phosphate [periplasm] + 2 Phosphate [cytosol] → D-Glucosamine 6-phosphate [cytosol] + 2 Phosphate [periplasm]. D-Glucosamine 6-phosphate transport via phosphate antiport (periplasm), encoded by k141_388_8. MetaNetX MNXR100032.
- D-Gluconate [periplasm] + H+ [periplasm] → D-Gluconate [cytosol] + H+ [cytosol]. D-gluconate transport via proton symport, reversible (periplasm), encoded by k141_240_107 or k141_264_47 or k141_264_74. Rhea 28831, 28832; MetaNetX MNXR100209.
- D-Glucarate [periplasm] + H+ [periplasm] → D-Glucarate [cytosol] + H+ [cytosol]. D-glucarate transport via proton symport, reversible (periplasm), encoded by k141_388_34 or k141_682_131 or k141_729_159 or k141_87_5. MetaNetX MNXR100221.
- D-Glucuronate [periplasm] + H+ [periplasm] → D-Glucuronate [cytosol] + H+ [cytosol]. D-glucuronate transport via proton symport, reversible (periplasm), encoded by k141_514_61 or k141_729_124 or (k141_876_13 and k141_876_15). Rhea 28955, 28956; MetaNetX MNXR100234.